AGORA2 Acinetobacter baumannii ATCC 17978, a genome-scale metabolic model of Acinetobacter baumannii ATCC 17978: subsystems with one or two reactions

Polycyclic aromatic hydrocarbon degradation
1. Salicylate hydroxylase (EC 1.14.13.1)
   1-Hydroxy-2-naphthoate + 2 proton + Nicotinamide adenine dinucleotide - reduced + O2 → 1,2-Naphthalenediol + Carbon dioxide + Water + Nicotinamide adenine dinucleotide  (cytosol)
   Genes: Acinetobacter_baumannii_ATCC_17978__.RAST.CDS.1143 or Acinetobacter_baumannii_ATCC_17978__.RAST.CDS.1142
2. salicylate,NADH:oxygen oxidoreductase (1-hydroxylating, decarboxylating), EC 1.14.13.1
   proton + Nicotinamide adenine dinucleotide - reduced + O2 + Salicylic acid, o-Hydroxybenzoic acid → Catechol + Carbon dioxide + Water + Nicotinamide adenine dinucleotide  (cytosol)
   Genes: Acinetobacter_baumannii_ATCC_17978__.RAST.CDS.1143 or Acinetobacter_baumannii_ATCC_17978__.RAST.CDS.1142

Carbon fixation pathways in prokaryotes
1. 3-Hydroxypropionyl-CoA hydro-lyase
   3-hydroxypropanoyl-CoA(4-) ⇌ Water + acryloyl-CoA(4-)  (cytosol)
   Genes: Acinetobacter_baumannii_ATCC_17978__.RAST.CDS.1998 or Acinetobacter_baumannii_ATCC_17978__.RAST.CDS.2307 or Acinetobacter_baumannii_ATCC_17978__.RAST.CDS.1738 or Acinetobacter_baumannii_ATCC_17978__.RAST.CDS.326

Aminobenzoate degradation
1. 4-Nitrophenyl phosphate phosphohydrolase, EC 3.1.3.1, 3.1.3.2, 3.1.3.41
   4-nitrophenyl phosphate(2-) + Water → proton + hydrogenphosphate + 4-Hydroxynitrobenzene, p-Nitrophenol  (cytosol)
   Genes: Acinetobacter_baumannii_ATCC_17978__.RAST.CDS.194 or Acinetobacter_baumannii_ATCC_17978__.RAST.CDS.1890 or Acinetobacter_baumannii_ATCC_17978__.RAST.CDS.2110

Phosphonate and phosphinate metabolism
1. 2 aminoethylphosphonate pyruvate transaminase, EC 2.6.1.37
   (2-Aminoethyl)phosphonate + Pyruvate → L-alanine + Phosphonoacetaldehyde  (cytosol)
   Genes: Acinetobacter_baumannii_ATCC_17978__.RAST.CDS.2789

Nucleotide sugar metabolism
1. Glucose-1-Phosphate Thymidylyltransferase, EC 2.7.7.24
   dTTP + D-Glucose 1-phosphate + proton → dTDP-glucose(2-) + Diphosphate  (cytosol)
2. DTDPglucose 4, 6-Dehydratase, EC 4.2.1.46
   dTDP-glucose(2-) → dTDP-4-dehydro-6-deoxy-alpha-D-glucose(2-) + Water  (cytosol)

Galactose metabolism
1. UTP-Glucose-1-Phosphate Uridylyltransferase, EC 2.7.7.9
   D-Glucose 1-phosphate + proton + UTP ⇌ Diphosphate + UDPglucose  (cytosol)
   Genes: Acinetobacter_baumannii_ATCC_17978__.RAST.CDS.1344
2. UDPglucose 4-Epimerase, EC 5.1.3.2
   UDPglucose ⇌ UDP-D-galactose(2-)  (cytosol)
   Genes: Acinetobacter_baumannii_ATCC_17978__.RAST.CDS.3449 or Acinetobacter_baumannii_ATCC_17978__.RAST.CDS.1341

tRNA Charging
1. glutamyl-tRNA reductase, EC 1.2.1.70
   L-Glutamyl-tRNA(Glu) + proton + Nicotinamide adenine dinucleotide phosphate - reduced → L-Glutamate 1-semialdehyde + Nicotinamide adenine dinucleotide phosphate + tRNA (Glu)  (cytosol)
   Genes: Acinetobacter_baumannii_ATCC_17978__.RAST.CDS.2205
2. Glutamyl-tRNA synthetase, EC 6.1.1.17
   ATP + L-glutamate + tRNA (Glu) → AMP + L-Glutamyl-tRNA(Glu) + Diphosphate  (cytosol)
   Genes: Acinetobacter_baumannii_ATCC_17978__.RAST.CDS.989

Miscellaneous
1. Carboxylic Acid Dissociation, EC 4.2.1.1
   Carbon dioxide + Water ⇌ proton + Bicarbonate  (cytosol)
   Genes: Acinetobacter_baumannii_ATCC_17978__.RAST.CDS.1007 or Acinetobacter_baumannii_ATCC_17978__.RAST.CDS.2354

Drug metabolism
1. H+/K+ Gastric/Non-Gastric P-ATPase And ABC ATPase, periplasmatic, EC 3.6.3.10, 3.6.3.12
   ATP [cytosol] + Water [cytosol] + potassium [periplasm] → ADP [cytosol] + proton [periplasm] + potassium [cytosol] + hydrogenphosphate [cytosol]
2. NAD(P) transhydrogenase, periplasmatic, EC 1.6.1.1
   2 proton [periplasm] + Nicotinamide adenine dinucleotide - reduced [cytosol] + Nicotinamide adenine dinucleotide phosphate [cytosol] → 2 proton [cytosol] + Nicotinamide adenine dinucleotide [cytosol] + Nicotinamide adenine dinucleotide phosphate - reduced [cytosol]

Biosynthesis of siderophore group nonribosomal peptides
1. isochorismatase, EC 3.3.2.1
   Water + Isochorismate → 2,3-Dihydro-2,3-dihydroxybenzoate + Pyruvate  (cytosol)
   Genes: Acinetobacter_baumannii_ATCC_17978__.RAST.CDS.1093

Transport, extracellular
1. Indole-3-pyruvate decarboxylase, EC 4.1.1.43, 4.1.1.74
   proton + Indolepyruvate ⇌ Carbon dioxide + indol-3-ylacetaldehyde  (cytosol)
   Genes: Acinetobacter_baumannii_ATCC_17978__.RAST.CDS.226

Aminophosphonate metabolism
1. phosphonoacetaldehyde hydrolase, EC 3.11.1.1
   Water + Phosphonoacetaldehyde → Acetaldehyde + hydrogenphosphate  (cytosol)
   Genes: Acinetobacter_baumannii_ATCC_17978__.RAST.CDS.2790

Oxidative phosphorylation
1. Inorganic Diphosphatase, EC 3.6.1.1
   Water + Diphosphate → proton + 2 hydrogenphosphate  (cytosol)
   Genes: Acinetobacter_baumannii_ATCC_17978__.RAST.CDS.1213